One subsystem of miBC2022_Adlercreutzia_agrestimuris_DSM109821-draft (thh32/MiMiC2), a genome-scale metabolic model of an organism or community that the file does not name: 9 reactions and 1 gene.

1. (3R)-3-Hydroxyacyl-CoA:NADP+ oxidoreductase, EC 1.1.1.36
   NADP + (R)-3-Hydroxyacyl-CoA <-> H+ + NADPH + 3-Oxoacyl-CoA  (cytosol)
   Genes: NODE_3_length_287758_cov_510.490171_35576_36316

2. 3_Hydroxybutyryl_CoA_reductase, EC 1.1.1.36
   NAD + M_3_Hydroxybutyryl_CoA <-> 2 H+ + NADH + Acetoacetyl-CoA  (cytosol)
   Genes: NODE_3_length_287758_cov_510.490171_35576_36316

3. (R)-3-Hydroxybutanoyl-CoA:NADP+ oxidoreductase, EC 1.1.1.36
   H+ + NADPH + Acetoacetyl-CoA -> NADP + (R)-3-Hydroxybutanoyl-CoA  (cytosol)
   Genes: NODE_3_length_287758_cov_510.490171_35576_36316

4. (S)-3-Hydroxybutanoyl-CoA:NADP+ oxidoreductase, EC 1.1.1.36
   2 H+ + NADPH + Acetoacetyl-CoA -> NADP + 3-Hydroxybutanoyl-CoA  (cytosol)
   Genes: NODE_3_length_287758_cov_510.490171_35576_36316

5. (3R)-3-Hydroxyacyl-CoA:NADP+ oxidoreductase, EC 1.1.1.36
   H+ + NADPH + 3-Oxodecanoyl-CoA <-> NADP + (R)-Hydroxydecanoyl-CoA  (cytosol)
   Genes: NODE_3_length_287758_cov_510.490171_35576_36316

6. (R)-Hydroxyacyl-CoA:NADP oxidoreductase, EC 1.1.1.36
   H+ + NADPH + 3-Oxododecanoyl-CoA <-> NADP + (R)-3-Hydroxydodecanoyl-CoA  (cytosol)
   Genes: NODE_3_length_287758_cov_510.490171_35576_36316

7. (3R)-3-Hydroxyacyl-CoA:NADP+ oxidoreductase, EC 1.1.1.36
   H+ + NADPH + 3-Oxotetradecanoyl-CoA <-> NADP + (R)-3-hydroxytetradecanoyl-coa  (cytosol)
   Genes: NODE_3_length_287758_cov_510.490171_35576_36316

8. (3R)-3-Hydroxyacyl-CoA:NADP+ oxidoreductase, EC 1.1.1.36
   H+ + NADPH + 3-Oxohexanoyl-CoA <-> NADP + (R)-Hydroxyhexanoyl-CoA  (cytosol)
   Genes: NODE_3_length_287758_cov_510.490171_35576_36316

9. (3R)-3-Hydroxyacyl-CoA:NADP+ oxidoreductase, EC 1.1.1.36
   H+ + NADPH + 3-Oxooctanoyl-CoA <-> NADP + (R)-Hydroxyoctanoyl-CoA  (cytosol)
   Genes: NODE_3_length_287758_cov_510.490171_35576_36316

Subsystem: (R)- and (S)-3-hydroxybutanoate biosynthesis (engineered)